Aminosugar metabolism in an organism or community that the file does not name
Subsystem of Vibrionaceae_NWS_MAG_00017_testmultiplegenomes (TheMEMOLab/SalmonMicrobialGenomeAtlas_SMGA), a genome-scale metabolic model of an organism or community that the file does not name. It holds 9 reactions and 12 genes.

1. N-acetylgalactosamine-6-phosphate amidohydrolase
   N-Acetyl-D-galactosamine 6-phosphate + H2O -> Acetate + D-galactosamine-6-phosphate  (cytosol)
   Genes: Vibrionaceae_NWS_MAG_00017__testmultiplegenomes.RAST.CDS.505 or Vibrionaceae_NWS_MAG_00017__testmultiplegenomes.RAST.CDS.3140

2. Hexosaminidase, EC 3.2.1.52
   N,N-diacetylchitobiose + H2O <-> 2 N-acetyl-D-glucosamine  (cytosol)
   Genes: Vibrionaceae_NWS_MAG_00017__testmultiplegenomes.RAST.CDS.149 or Vibrionaceae_NWS_MAG_00017__testmultiplegenomes.RAST.CDS.1988 or Vibrionaceae_NWS_MAG_00017__testmultiplegenomes.RAST.CDS.2734

3. N-Acetylglucosamine Kinase, EC 2.7.1.59
   N-acetyl-D-glucosamine + ATP -> N-acetyl-D-glucosamine 6-phosphate(2-) + ADP + H+  (cytosol)
   Genes: Vibrionaceae_NWS_MAG_00017__testmultiplegenomes.RAST.CDS.2265

4. N-Acetylglucosamine-6-Phosphate Deacetylase, EC 3.5.1.25
   N-acetyl-D-glucosamine 6-phosphate(2-) + H2O -> Acetate + D-Glucosamine 6-phosphate  (cytosol)
   Genes: Vibrionaceae_NWS_MAG_00017__testmultiplegenomes.RAST.CDS.3140 or Vibrionaceae_NWS_MAG_00017__testmultiplegenomes.RAST.CDS.505

5. Glucosamine-6-Phosphate Deaminase, EC 3.5.99.6
   D-Glucosamine 6-phosphate + H2O -> D-Fructose 6-phosphate + Ammonium  (cytosol)
   Genes: Vibrionaceae_NWS_MAG_00017__testmultiplegenomes.RAST.CDS.506

6. Glutamine-Fructose-6-Phosphate Transaminase, EC 2.6.1.16
   D-Fructose 6-phosphate + L-glutamine -> D-Glucosamine 6-phosphate + L-glutamate  (cytosol)
   Genes: Vibrionaceae_NWS_MAG_00017__testmultiplegenomes.RAST.CDS.1113

7. UDP-N-Acetylglucosamine Diphosphorylase, EC 2.7.7.23
   N-Acetyl-D-glucosamine 1-phosphate + H+ + UTP -> Diphosphate + UDP-N-acetyl-alpha-D-glucosamine(2-)  (cytosol)
   Genes: Vibrionaceae_NWS_MAG_00017__testmultiplegenomes.RAST.CDS.1115 and Vibrionaceae_NWS_MAG_00017__testmultiplegenomes.RAST.CDS.1115

8. UDP-N-acetylglucosamine acyltransferase, EC 2.3.1.129
   (R)-3-Hydroxytetradecanoyl-[acyl-carrier protein] + UDP-N-acetyl-alpha-D-glucosamine(2-) <-> acyl carrier protein + UDP-3-O-(3-hydroxytetradecanoyl)-N-acetylglucosamine  (cytosol)
   Genes: Vibrionaceae_NWS_MAG_00017__testmultiplegenomes.RAST.CDS.2710 or Vibrionaceae_NWS_MAG_00017__testmultiplegenomes.RAST.CDS.2896

9. UDP-N-acetylglucosamine 1-carboxyvinyltransferase (EC 2.5.1.7)
   Phosphoenolpyruvate + UDP-N-acetyl-alpha-D-glucosamine(2-) <-> phosphate + UDP-N-acetyl-3-O-(1-carboxyvinyl)-D-glucosamine  (cytosol)
   Genes: Vibrionaceae_NWS_MAG_00017__testmultiplegenomes.RAST.CDS.1339